Cardiolipin Biosynthesis CL(16:0/18:1(9Z)/16:1(9Z)/16:1(9Z)) (SMP0068661, PW069674)

Organism: Mus musculus
Category: Metabolic

Summary:
Cardiolipin (CL) is an important component of the inner mitochondrial membrane where it constitutes about 20% of the total lipid composition. It is essential for the optimal function of numerous enzymes that are involved in mitochondrial energy metabolism (Wikipedia). Cardiolipin biosynthesis occurs mainly in the mitochondria, but there also exists an alternative synthesis route for CDP-diacylglycerol that takes place in the endoplasmic reticulum. This second route may supplement this pathway. All membrane-localized enzymes are coloured dark green in the image. First, dihydroxyacetone phosphate (or glycerone phosphate) from glycolysis is used by the cytosolic enzyme glycerol-3-phosphate dehydrogenase [NAD(+)] to synthesize sn-glycerol 3-phosphate. Second, the mitochondrial outer membrane enzyme glycerol-3-phosphate acyltransferase esterifies an acyl-group to the sn-1 position of sn-glycerol 3-phosphate to form 1-acyl-sn-glycerol 3-phosphate (lysophosphatidic acid or LPA). Third, the enzyme 1-acyl-sn-glycerol-3-phosphate acyltransferase converts LPA into phosphatidic acid (PA or 1,2-diacyl-sn-glycerol 3-phosphate) by esterifying an acyl-group to the sn-2 position of the glycerol backbone. PA is then transferred to the inner mitochondrial membrane to continue cardiolipin synthesis. Fourth, magnesium-dependent phosphatidate cytidylyltransferase catalyzes the conversion of PA into CDP-diacylglycerol. Fifth, CDP-diacylglycerol--glycerol-3-phosphate 3-phosphatidyltransferase synthesizes phosphatidylglycerophosphate (PGP). Sixth, phosphatidylglycerophosphatase and protein-tyrosine phosphatase dephosphorylates PGP to form phosphatidylglycerol (PG). Last, cardiolipin synthase catalyzes the synthesis of cardiolipin by transferring a phosphatidyl group from a second CDP-diacylglycerol to PG. It requires a divalent metal cation cofactor.

Proteins:
Glycerol-3-phosphate acyltransferase 1, mitochondrial (Gpam, Q61586); Phosphatidylglycerophosphatase and protein-tyrosine phosphatase 1 (Ptpmt1, Q66GT5); CDP-diacylglycerol--glycerol-3-phosphate 3-phosphatidyltransferase, mitochondrial (Pgs1, Q8BHF7); Phosphatidate cytidylyltransferase 2 (Cds2, Q99L43); 1-acyl-sn-glycerol-3-phosphate acyltransferase epsilon (Agpat5, Q9D1E8); Cardiolipin synthase (CMP-forming) (Crls1, Q80ZM8); Glycerol-3-phosphate dehydrogenase [NAD(+)], cytoplasmic (Gpd1, P13707)

Metabolites:
CDP-DG(16:0/18:1(9Z)); CDP-DG(16:1(9Z)/16:1(9Z)); CL(16:0/18:1(9Z)/16:1(9Z)/16:1(9Z)); Coenzyme A; Cytidine monophosphate; Cytidine triphosphate; Dihydroxyacetone phosphate; Glycerol 3-phosphate; Hydrogen Ion; LPA(16:0/0:0); NAD; NADH; Oleoyl-CoA; PA(16:0/18:1(9Z)); PG(16:0/18:1(9Z)); PGP(16:0/18:1(9Z)); Palmityl-CoA; Phosphate; Pyrophosphate; Water

Reactions and transport:
1. NADH + Dihydroxyacetone phosphate + Hydrogen Ion => NAD + Glycerol 3-phosphate; catalysed by Glycerol-3-phosphate dehydrogenase [NAD(+)], cytoplasmic (Gpd1)
2. Palmityl-CoA + Glycerol 3-phosphate => Coenzyme A + LPA(16:0/0:0); catalysed by Glycerol-3-phosphate acyltransferase 1, mitochondrial (Gpam)
3. Oleoyl-CoA + LPA(16:0/0:0) => Coenzyme A + PA(16:0/18:1(9Z)); catalysed by 1-acyl-sn-glycerol-3-phosphate acyltransferase epsilon (Agpat5)
4. Transport: PA(16:0/18:1(9Z)) [Mitochondrial Outer Membrane] => PA(16:0/18:1(9Z)) [Mitochondrial Inner Membrane]
5. PA(16:0/18:1(9Z)) + Cytidine triphosphate => CDP-DG(16:0/18:1(9Z)) + Pyrophosphate; catalysed by Phosphatidate cytidylyltransferase 2 (Cds2); EC 2.7.7.41
6. CDP-DG(16:0/18:1(9Z)) + Glycerol 3-phosphate => Cytidine monophosphate + PGP(16:0/18:1(9Z)); catalysed by CDP-diacylglycerol--glycerol-3-phosphate 3-phosphatidyltransferase, mitochondrial (Pgs1); EC 2.7.8.5
7. Water + PGP(16:0/18:1(9Z)) => PG(16:0/18:1(9Z)) + Phosphate; catalysed by Phosphatidylglycerophosphatase and protein-tyrosine phosphatase 1 (Ptpmt1)
8. PG(16:0/18:1(9Z)) + CDP-DG(16:1(9Z)/16:1(9Z)) => Cytidine monophosphate + CL(16:0/18:1(9Z)/16:1(9Z)/16:1(9Z)); catalysed by Cardiolipin synthase (CMP-forming) (Crls1)

Linked pathways:
Glycolysis via Dihydroxyacetone phosphate